AGORA2 Escherichia coli KTE177: Biotin metabolism
Organism: Escherichia coli KTE177
19 reactions and 12 genes.

- L-alanine + H+ + Pimeloyl-CoA <=> 8-Amino-7-oxononanoate + CO2 + CoA in the cytosol. 8-amino-7-oxononanoate synthase (EC 2.3.1.47), no gene assigned. MetaNetX MNXR733.
- 8-Amino-7-oxononanoate + S-Adenosyl-L-methionine <=> S-Adenosyl-4-methylthio-2-oxobutanoate + 7,8-Diaminononanoate in the cytosol. adenosylmethionine-8-amino-7-oxononanoate transaminase (EC 2.6.1.62), encoded by 1169402.3.852.peg. MetaNetX MNXR700.
- ATP + CO2 + 7,8-Diaminononanoate => ADP + Dethiobiotin + 3 H+ + phosphate in the cytosol. dethiobiotin synthase (EC 6.3.3.3), encoded by 1169402.3.1729.peg or 1169402.3.856.peg. MetaNetX MNXR1455.
- S-Adenosyl-L-methionine + Dethiobiotin + Sulfur => Biotin + 5-Deoxyadenosine + H+ + L-methionine in the cytosol. Biotin synthase (EC 2.8.1.6), encoded by 1169402.3.853.peg. MetaNetX MNXR81823.
- Biotin amide + H2O <=> Biotin + Ammonium in the cytosol. Biotin-amide amidohydrolase, encoded by WP_001309894.1 or WKU_RS03135.
- d-biotin d-sulfoxide + H+ + NADH => Biotin + H2O + NAD+ in the cytosol. Biotin sulfoxide reductase (EC 1.-.-.-), encoded by WKU_RS05185. MetaNetX MNXR26767.
- d-biotin d-sulfoxide + H+ + NADPH => Biotin + H2O + NADP+ in the cytosol. Biotin sulfoxide reductase (EC 1.-.-.-), encoded by WKU_RS05185. MetaNetX MNXR26768.
- Holocarboxylase (biotin covalent bound to Lys residue of apoC) + ATP + Bicarbonate => ADP + Carboxybiotin-carboxyl-carrier protein + H+ + phosphate in the cytosol. biotin-carboxyl-carrier-protein:carbon-dioxide ligase (ADP-forming), encoded by (WKU_RS03060 and WKU_RS06790 and WKU_RS06795 and unknown gene) or WP_000815527.1.
- Biocytin + H2O => Biotin + L-lysine in the cytosol. Biotinidase (Biotin) (EC 3.5.1.12), encoded by WP_001309894.1 or WKU_RS03135. MetaNetX MNXR96331.
- S-Adenosyl-L-methionine + Malonyl-CoA => S-Adenosyl-L-homocysteine + Malonyl-CoA methyl ester in the cytosol. Malonyl-CoA methyltransferase BioC (EC 2.1.1.197), no gene assigned.
- H+ + Malonyl-[acyl-carrier protein] + Malonyl-CoA methyl ester => 3-ketoglutaryl-ACP methyl ester + CO2 + CoA in the cytosol. Malonyl-CoA condensation catalyzed by FabH, no gene assigned.
- 3-ketoglutaryl-ACP methyl ester + H+ + NADPH => 3-hydroxyglutaryl-ACP methyl ester + NADP+ in the cytosol. 3-ketoacyl-ACP-reductase (FabG), no gene assigned.
- 3-hydroxyglutaryl-ACP methyl ester => Enoylglutaryl-ACP methyl ester + H2O in the cytosol. 3-hydroxyacyl-ACP-dehydratase (FabZ), no gene assigned.
- Enoylglutaryl-ACP methyl ester + H+ + NADPH => Glutaryl-ACP methyl ester + NADP+ in the cytosol. Enoyl-ACP-reductase (FabI), no gene assigned.
- Glutaryl-ACP methyl ester + H+ + Malonyl-[acyl-carrier protein] => 3-ketopimeloyl-ACP methyl ester + acyl carrier protein + CO2 in the cytosol. Glutaryl-ACP condensation catalyzed by FabB or FabF, no gene assigned.
- 3-ketopimeloyl-ACP methyl ester + H+ + NADPH => 3-hydroxypimeloyl-ACP methyl ester + NADP+ in the cytosol. 3-ketoacyl-ACP-reductase (FabG), no gene assigned.
- 3-hydroxypimeloyl-ACP methyl ester => Enoylpimeloyl-ACP methyl ester + H2O in the cytosol. 3-hydroxyacyl-ACP-dehydratase (FabZ), no gene assigned.
- Enoylpimeloyl-ACP methyl ester + H+ + NADPH => NADP+ + Pimeloyl-ACP methyl ester in the cytosol. Enoyl-ACP-reductase (FabI), no gene assigned.
- H2O + Pimeloyl-ACP methyl ester => H+ + methanol + Pimeloyl-ACP in the cytosol. Cleavage of ester from pimeloyl-ACP methyl ester (BioH) (EC 3.1.1.85), encoded by 1169402.3.3661_4.peg.

Genes: 1169402.3.852.peg, WP_001309894.1, WKU_RS03135, WKU_RS05185, WKU_RS03060, WKU_RS06790, WKU_RS06795, WP_000815527.1, 1169402.3.853.peg, 1169402.3.1729.peg, 1169402.3.856.peg, 1169402.3.3661_4.peg